One subsystem of KBase model GCF_000092405.1, a genome-scale metabolic model of Syntrophothermus lipocalidus DSM 12680: 9 reactions and 5 genes.
The model file names no subsystems; reactions are grouped by the subsystem or pathway that their identifiers have in BiGG, VMH, KEGG or MetaCyc, so a group may be only a fragment of its pathway.

1. D-ribulose 5-phosphate formate-lyase (L-3,4-dihydroxybutan-2-one 4-phosphate-forming), EC 4.1.99.12
   D-Ribulose5-phosphate → Formate + H+ + 3-4-dihydroxy-2-butanone4-phosphate  (cytosol)
   Genes: SLIP_RS04295
   KEGG R07281

2. 5-amino-6-(D-ribitylamino)uracil butanedionetransferase, EC 2.5.1.78
   4--1-D-Ribitylamino-5-aminouracil + 3-4-dihydroxy-2-butanone4-phosphate ⇌ 2 H2O + Phosphate + H+ + 6-7-Dimethyl-8--1-D-ribityllumazine  (cytosol)
   Genes: SLIP_RS04300
   KEGG R04457

3. 6,7-Dimethyl-8-(1-D-ribityl)lumazine:6,7-dimethyl-8-(1-D-ribityl)lumazine 2,3-butanediyltransferase, EC 2.5.1.9
   H+ + 2 6-7-Dimethyl-8--1-D-ribityllumazine → Riboflavin + 4--1-D-Ribitylamino-5-aminouracil  (cytosol)
   Genes: SLIP_RS04290
   KEGG R00066

4. ATP:riboflavin 5'-phosphotransferase, EC 2.7.1.26
   ATP + Riboflavin ⇌ ADP + FMN + H+  (cytosol)
   Genes: SLIP_RS04970
   KEGG R00549

5. ATP:FMN adenylyltransferase, EC 2.7.7.2
   ATP + FMN → PPi + FAD  (cytosol)
   Genes: SLIP_RS04970
   KEGG R00161

6. GTP 7,8-8,9-dihydrolase (diphosphate-forming), EC 3.5.4.25
   3 H2O + GTP → PPi + Formate + 3 H+ + 2,5-Diamino-6-(5'-phosphoribosylamino)-4-pyrimidineone  (cytosol)
   Genes: SLIP_RS04295
   KEGG R00425

7. 2,5-Diamino-6-hydroxy-4-(5-phosphoribosylamino)-pyrimidine 2-aminohydrolase, EC 3.5.4.26
   H2O + H+ + 2,5-Diamino-6-(5'-phosphoribosylamino)-4-pyrimidineone → NH3 + 5-Amino-6--5-phosphoribosylaminouracil  (cytosol)
   Genes: SLIP_RS04285
   KEGG R03459

8. 5-amino-6-(5-phosphoribitylamino)uracil:NADP+ 1'-oxidoreductase, EC 1.1.1.193
   NADP + 5-Amino-6--5-phosphoribitylaminouracil ⇌ NADPH + H+ + 5-Amino-6--5-phosphoribosylaminouracil  (cytosol)
   Genes: SLIP_RS04285
   KEGG R03458

9. pyrimidine phosphatase, EC 3.1.3.-, 3.1.3.104
   H2O + 5-Amino-6--5-phosphoribitylaminouracil → Phosphate + 4--1-D-Ribitylamino-5-aminouracil  (cytosol)
   KEGG R07280

Subsystem: Riboflavin metabolism